Path2Models BMID000000142427: Ascorbate and aldarate metabolism
Organism: Azotobacter vinelandii CA
4 reactions and 5 genes.
The model assigns no subsystems; reactions are grouped by the KEGG pathway of their KEGG reaction, so a group may be only a fragment of its pathway. Arrows are two-way because the pipeline did not curate directions.

1. galactarate hydro-lyase (5-dehydro-4-deoxy-D-glucarate-forming), EC 4.2.1.42
   H2O + 5-dehydro-4-deoxy-D-glucarate(2-) <-> D-galactarate  (intracellular)
   Genes: AvCA_05250

2. 5-Dehydro-4-deoxy-D-glucarate hydro-lyase (decarboxylating), EC 4.2.1.41
   H(+) + 5-dehydro-4-deoxy-D-glucarate(2-) <-> CO(2) + H2O + 2,5-dioxopentanoate  (intracellular)
   Genes: AvCA_05220

3. UDP-glucose:NAD+ 6-oxidoreductase, EC 1.1.1.22
   H2O + UDP-D-glucose(2-) + 2 NAD(+) <-> 3 H(+) + 2 NADH(2-) + UDP-alpha-D-glucuronate(3-)  (intracellular)
   Genes: AvCA_12150 or AvCA_27790

4. L-galactose:NAD+ 1-oxidoreductase, EC 1.1.1.122, 1.1.1.316
   H(+) + NADH(2-) + L-galactono-1,4-lactone <-> L-galactopyranose + NAD(+)  (intracellular)
   Genes: AvCA_33900

Genes: AvCA_12150, AvCA_27790, AvCA_33900, AvCA_05250, AvCA_05220